One subsystem of SRR9220738.asm1 (Gibbons-Lab/2021_microbiome_course_data), a genome-scale metabolic model of an organism or community that the file does not name: 5 reactions and 11 genes.
The model file names no subsystems; reactions are grouped by the subsystem or pathway that their identifiers have in BiGG, VMH, KEGG or MetaCyc, so a group may be only a fragment of its pathway.

reaction | equation | compartment | EC | gene rule | PMID
Alanine racemase | L-Alanine <=> D-Alanine | cytosol | 5.1.1.1 | k141_22_41 or k141_35_23 | -
L-alanine transaminase | 2-Oxoglutarate + L-Alanine <=> L-Glutamate + Pyruvate | cytosol | 2.6.1.2 | k141_26_32 or k141_35_416 | -
Aspartate transaminase | 2-Oxoglutarate + L-Aspartate <=> L-Glutamate + Oxaloacetate | cytosol | 2.6.1.1 | k141_12_9 or k141_26_32 or k141_29_136 or k141_29_185 or k141_35_38 or k141_35_416 | -
L-asparaginase | L-Asparagine + H2O => L-Aspartate + Ammonium | cytosol | 3.5.1.1, 3.5.1.38, 3.5.5.4 | k141_12_56 or k141_15_77 or k141_35_326 | -
Asparagine synthase (glutamine-hydrolysing) | L-Aspartate + ATP + L-Glutamine + H2O => AMP + L-Asparagine + L-Glutamate + H+ + Diphosphate | cytosol | 6.3.5.4 | k141_35_326 | -

Genes: k141_22_41, k141_35_23, k141_26_32, k141_35_416, k141_12_56, k141_15_77, k141_35_326, k141_12_9, k141_29_136, k141_29_185, k141_35_38

Subsystem: Alanine and Aspartate Metabolism